Pathway: Sulfur cycle - Rhizobium sp. AB2/73
KEGG pathway rhib01320
Organism: Rhizobium sp. AB2/73 (Prokaryotes > Bacteria > Alphaproteobacteria > Rhizobium)
Derived from the reference map by orthology, which does not show that the pathway is active here.
Class: Pathway map

[Reactions]
  Sulfate => Adenylyl sulfate. ATP + Sulfate <=> Diphosphate + Adenylyl sulfate (R00529, EC 2.7.7.4). Catalysed by sulfate adenylyltransferase subunit 1: cysN (I8E17_02930); sulfate adenylyltransferase subunit 2: cysD (I8E17_02935).
  3'-Phosphoadenylyl sulfate => Sulfite. Thioredoxin + 3'-Phosphoadenylyl sulfate <=> Thioredoxin disulfide + Sulfite + Adenosine 3',5'-bisphosphate (R02021, EC 1.8.4.8). Catalysed by phosphoadenosine phosphosulfate reductase: I8E17_02940.
  Sulfite => Hydrogen sulfide. Hydrogen sulfide + 3 NADP+ + 3 H2O <=> Sulfite + 3 NADPH + 3 H+ (R00858, EC 1.8.1.2). Catalysed by sulfite reductase (NADPH) hemoprotein beta-component: I8E17_07160.
  Links S,S-Dimethyl-beta-propiothetin and Acrylic acid + Dimethyl sulfide. S,S-Dimethyl-beta-propiothetin <=> Dimethyl sulfide + Acrylic acid (R02574, EC 4.4.1.3). Catalysed by dimethylpropiothetin dethiomethylase: I8E17_09085.

[Modules complete in this genome]
  Cysteine biosynthesis, serine => cysteine (M00021)
